Cardiolipin Biosynthesis CL(i-12:0/i-22:0/i-14:0/a-21:0) (SMP0054441, PW055349)

Organism: Homo sapiens
Category: Disease

Summary:
Cardiolipin (CL) is an important component of the inner mitochondrial membrane where it constitutes about 20% of the total lipid composition. It is essential for the optimal function of numerous enzymes that are involved in mitochondrial energy metabolism. (Wikipedia) Cardiolipin biosynthesis occurs mainly in the mitochondria, but there also exists an alternative synthesis route for CDP-diacylglycerol that takes place in the endoplasmic reticulum. This second route may supplement this pathway. All membrane-localized enzymes are coloured dark green in the image. First, dihydroxyacetone phosphate (or glycerone phosphate) from glycolysis is used by the cytosolic enzyme glycerol-3-phosphate dehydrogenase [NAD(+)] to synthesize sn-glycerol 3-phosphate. Second, the mitochondrial outer membrane enzyme glycerol-3-phosphate acyltransferase esterifies an acyl-group to the sn-1 position of sn-glycerol 3-phosphate to form 1-acyl-sn-glycerol 3-phosphate (lysophosphatidic acid or LPA). Third, the enzyme 1-acyl-sn-glycerol-3-phosphate acyltransferase converts LPA into phosphatidic acid (PA or 1,2-diacyl-sn-glycerol 3-phosphate) by esterifying an acyl-group to the sn-2 position of the glycerol backbone. PA is then transferred to the inner mitochondrial membrane to continue cardiolipin synthesis. Fourth, magnesium-dependent phosphatidate cytidylyltransferase catalyzes the conversion of PA into CDP-diacylglycerol. Fifth, CDP-diacylglycerol--glycerol-3-phosphate 3-phosphatidyltransferase synthesizes phosphatidylglycerophosphate (PGP). Sixth, phosphatidylglycerophosphatase and protein-tyrosine phosphatase dephosphorylates PGP to form phosphatidylglycerol (PG). Last, cardiolipin synthase catalyzes the synthesis of cardiolipin by transferring a phosphatidyl group from a second CDP-diacylglycerol to PG. It requires a divalent metal cation cofactor. Newly synthesized cardiolipins undergo remodeling, a process carried out by the enzyme tafazzin. A mutated tafazzin gene disrupts this post-synthetic remodeling and causes Barth syndrome (BTHS), an X-linked human disease (PMID: 16973164). BTHS patients seem to lack acyl specificity and consequently, many potential cardiolipin species can exist (PMID: 16226238).

Proteins:
Phosphatidate cytidylyltransferase 2 (CDS2, O95674); Cardiolipin synthase (CRLS1, Q9UJA2); CDP-diacylglycerol--glycerol-3-phosphate 3-phosphatidyltransferase, mitochondrial (PGS1, Q32NB8); Glycerol-3-phosphate acyltransferase 1, mitochondrial (GPAM, Q9HCL2); Glycerol-3-phosphate dehydrogenase [NAD(+)], cytoplasmic (GPD1, P21695); Phosphatidylglycerophosphatase and protein-tyrosine phosphatase 1 (PTPMT1, Q8WUK0); 1-acyl-sn-glycerol-3-phosphate acyltransferase epsilon (AGPAT5, Q9NUQ2)

Metabolites:
CDP-DG(i-12:0/i-22:0); CDP-DG(i-14:0/a-21:0); CL(i-12:0/i-22:0/i-14:0/a-21:0); Coenzyme A; Cytidine monophosphate; Cytidine triphosphate; Dihydroxyacetone phosphate; Glycerol 3-phosphate; Hydrogen Ion; Isodocosanoyl-CoA; Isododecanoyl-CoA; LPA(i-12:0/0:0); NAD; NADH; PA(i-12:0/i-22:0); PG(i-12:0/i-22:0); PGP(i-12:0/i-22:0); Phosphate; Pyrophosphate; Water

Reactions:
1. NADH + Dihydroxyacetone phosphate + Hydrogen Ion => NAD + Glycerol 3-phosphate; catalyst: Glycerol-3-phosphate dehydrogenase [NAD(+)], cytoplasmic (GPD1)
2. Isododecanoyl-CoA + Glycerol 3-phosphate => Coenzyme A + LPA(i-12:0/0:0); catalyst: Glycerol-3-phosphate acyltransferase 1, mitochondrial (GPAM)
3. LPA(i-12:0/0:0) + Isodocosanoyl-CoA => Coenzyme A + PA(i-12:0/i-22:0); catalyst: 1-acyl-sn-glycerol-3-phosphate acyltransferase epsilon (AGPAT5)
4. PA(i-12:0/i-22:0) + Cytidine triphosphate => CDP-DG(i-12:0/i-22:0) + Pyrophosphate; catalyst: Phosphatidate cytidylyltransferase 2 (CDS2); EC 2.7.7.41
5. CDP-DG(i-12:0/i-22:0) + Glycerol 3-phosphate => Cytidine monophosphate + PGP(i-12:0/i-22:0); catalyst: CDP-diacylglycerol--glycerol-3-phosphate 3-phosphatidyltransferase, mitochondrial (PGS1); EC 2.7.8.5
6. Water + PGP(i-12:0/i-22:0) => PG(i-12:0/i-22:0) + Phosphate; catalyst: Phosphatidylglycerophosphatase and protein-tyrosine phosphatase 1 (PTPMT1)
7. PG(i-12:0/i-22:0) + CDP-DG(i-14:0/a-21:0) => Cytidine monophosphate + CL(i-12:0/i-22:0/i-14:0/a-21:0); catalyst: Cardiolipin synthase (CRLS1)

Linked pathways:
Glycolysis via Dihydroxyacetone phosphate

References:
PMID 16678169, PMID 21173190, PMID 22409430, PMID 18238778, PMID 16460752, PMID 24549054, PMID 7772607, PMID 14702039, PMID 17974005